Fatty acid elongation in Pseudothermotoga hypogea DSM 11164 = NBRC 106472
Subsystem of KBase model GCF_000816145.1, a genome-scale metabolic model of Pseudothermotoga hypogea DSM 11164 = NBRC 106472. It holds 6 reactions and 1 gene.
The model file names no subsystems; reactions are grouped by the subsystem or pathway that their identifiers have in BiGG, VMH, KEGG or MetaCyc, so a group may be only a fragment of its pathway.

- Acetyl-CoA + Hexanoyl-CoA <=> CoA + 3-Oxooctanoyl-CoA in the cytosol. Hexanoyl-CoA:acetyl-CoA C-acyltransferase (EC 2.3.1.16), encoded by AJ81_RS01535.
- Acetyl-CoA + Octanoyl-CoA <=> CoA + 3-Oxodecanoyl-CoA in the cytosol. Octanoyl-CoA:acetyl-CoA C-acyltransferase (EC 2.3.1.16), encoded by AJ81_RS01535.
- Acetyl-CoA + Myristoyl-CoA <=> CoA + 3-Oxopalmitoyl-CoA in the cytosol. myristoyl-CoA:acetylCoA C-myristoyltransferase (EC 2.3.1.155, 2.3.1.16), encoded by AJ81_RS01535.
- Acetyl-CoA + Decanoyl-CoA <=> CoA + 3-Oxododecanoyl-CoA in the cytosol. Decanoyl-CoA:acetyl-CoA C-acyltransferase (EC 2.3.1.16), encoded by AJ81_RS01535.
- Acetyl-CoA + Butyryl-CoA <=> CoA + 3-Oxohexanoyl-CoA in the cytosol. butanoyl-CoA:acetyl-CoA C-butanoyltransferase (EC 2.3.1.16, 2.3.1.9), encoded by AJ81_RS01535 or AJ81_RS01535.
- Acetyl-CoA + Lauroyl-CoA <=> CoA + 3-Oxotetradecanoyl-CoA in the cytosol. Lauroyl-CoA:acetyl-CoA C-acyltransferase (EC 2.3.1.16), encoded by AJ81_RS01535.